Carbapenem biosynthesis - Arsenophonus apicola aApi_AU
KEGG pathway aapc00332
Organism: Arsenophonus apicola aApi_AU (Prokaryotes > Bacteria > Enterobacteria > Arsenophonus)
Genes are placed on KEGG's reference pathway by orthology. The organism may not use every step.
Only part of this genome's gene assignments is listed here.
Class: Metabolism > Biosynthesis of other secondary metabolites

Reactions:
  L-Glutamate => L-Glutamyl 5-phosphate. ATP + L-Glutamate <=> ADP + L-Glutamyl 5-phosphate (R00239, EC 2.7.2.11). Catalysed by glutamate 5-kinase: proB (QG404_11155).
  L-Glutamyl 5-phosphate => L-Glutamate 5-semialdehyde. L-Glutamate 5-semialdehyde + Orthophosphate + NADP+ <=> L-Glutamyl 5-phosphate + NADPH + H+ (R03313, EC 1.2.1.41). Catalysed by glutamate-5-semialdehyde dehydrogenase: proA (QG404_11150).
